# Sulfur cycle - Candidatus Borrelia fainii
KEGG pathway bfai01320
Organism: Candidatus Borrelia fainii (Prokaryotes > Bacteria > Spirochaetota > Borrelia)
Genes are placed on KEGG's reference pathway by orthology. The organism may not use every step.
Class: Pathway map

Sulfur is one of the six most common chemical elements CHNOPS that constitute living organisms. This map shows a biogeochemical cycle of sulfur compounds and how different microorganisms are responsible for chemical transformations under different environments including atmospheric, hydrospheric and lithospheric environments. Details of chemical reactions and responsible enzymes are shown in map00920 for Sulfur metabolism. Here chemical transformations are represented by KEGG modules, including sulfur reduction from elemental sulfur to hydrogen sulfide by sulfur-reducing bacteria and archaea, sulfide oxidation from hydrogen sulfide to elemental sulfur by sulfur-oxidizing phototrophs, sulfur oxidataion from thiosulfate to sulfate by sulfur-oxidizing chemotrophs, dissimilatory sulfate reduction by sulfate-reducing bacteria and archaea, and assimilatory sulfate reduction by both prokaryotes and eukaryotes excluding animals.

Reactions
  Links Hydrogen sulfide and Sulfur. Hydrogen sulfide + NAD+ <=> Sulfur + NADH + H+ (R10419, EC 1.8.1.18). Catalysed by CoA-dependent NAD(P)H sulfur oxidoreductase: cdr (BOFE_01460).
  Links Hydrogen sulfide and Sulfur. Hydrogen sulfide + NADP+ <=> Sulfur + NADPH + H+ (R10438, EC 1.8.1.18). Catalysed by CoA-dependent NAD(P)H sulfur oxidoreductase: cdr.

Modules complete in this genome
  Sulfur reduction, sulfur => sulfide (M00986)
